KBase model GCF_000184705.1: Carbon fixation in photosynthetic organisms
Organism: Thermaerobacter marianensis DSM 12885
3 reactions and 6 genes.
The model file names no subsystems; reactions are grouped by the subsystem or pathway that their identifiers have in BiGG, VMH, KEGG or MetaCyc, so a group may be only a fragment of its pathway.

1. Sedoheptulose 1,7-bisphosphate D-glyceraldehyde-3-phosphate-lyase, EC 4.1.2.-, 4.1.2.13
   Sedoheptulose 1,7-bisphosphate ⇌ Glycerone-phosphate + D-Erythrose4-phosphate  (cytosol)
   Genes: TMAR_RS03730 and TMAR_RS09245 and TMAR_RS02420
   KEGG R01829

2. D-Fructose 6-phosphate:D-glyceraldehyde-3-phosphate glycolaldehyde transferase, EC 2.2.1.1
   D-fructose-6-phosphate + Glyceraldehyde3-phosphate ⇌ D-Xylulose5-phosphate + D-Erythrose4-phosphate  (cytosol)
   Genes: TMAR_RS09790 or TMAR_RS09785
   KEGG R01067

3. D-fructose-6-phosphate D-erythrose-4-phosphate-lyase (adding phosphate; acetyl-phosphate-forming), EC 4.1.2.22
   Phosphate + D-fructose-6-phosphate → H2O + Acetylphosphate + D-Erythrose4-phosphate  (cytosol)
   Genes: TMAR_RS05770
   KEGG R00761

Genes: TMAR_RS03730, TMAR_RS09245, TMAR_RS02420, TMAR_RS05770, TMAR_RS09790, TMAR_RS09785